One subsystem of AGORA 1.03 Anaerostipes sp. 3_2_56FAA, a genome-scale metabolic model of Anaerostipes sp. 3_2_56FAA: 18 reactions and 3 genes.

1. Hydrolysis of L-alanyl-L-aspartate
   L-alanyl-L-aspartate + Water ⇌ L-alanine + L-aspartate(1-)  (cytosol)
   Genes: 665937.3.peg.1609 or 665937.3.peg.1786 or 665937.3.peg.2617

2. Hydrolysis of L-alanyl-L-glutamine
   L-alanyl-L-glutamine + Water ⇌ L-alanine + L-glutamine  (cytosol)
   Genes: 665937.3.peg.1609 or 665937.3.peg.1786 or 665937.3.peg.2617

3. Hydrolysis of L-alanyl-L-glutamate
   L-alanyl-L-glutamate + Water ⇌ L-alanine + L-glutamate(1-)  (cytosol)
   Genes: 665937.3.peg.1609 or 665937.3.peg.1786 or 665937.3.peg.2617

4. Hydrolysis of L-alanylglycine
   L-alanylglycine + Water ⇌ L-alanine + Glycine  (cytosol)
   Genes: 665937.3.peg.1609 or 665937.3.peg.1786 or 665937.3.peg.2617

5. Hydrolysis of L-alanyl-L-histidine
   L-alanyl-L-histidine + Water ⇌ L-alanine + L-histidine  (cytosol)
   Genes: 665937.3.peg.1609 or 665937.3.peg.1786 or 665937.3.peg.2617

6. Hydrolysis of L-alanyl-L-leucine
   L-alanyl-L-leucine + Water ⇌ L-alanine + L-leucine  (cytosol)
   Genes: 665937.3.peg.1609 or 665937.3.peg.1786 or 665937.3.peg.2617

7. Hydrolysis of L-alanyl-L-threonine
   L-alanyl-L-threonine + Water ⇌ L-alanine + L-threonine  (cytosol)
   Genes: 665937.3.peg.1609 or 665937.3.peg.1786 or 665937.3.peg.2617

8. Hydrolysis of L-methionyl-L-alanine
   Water + L-methionyl-L-alanine ⇌ L-alanine + L-methionine  (cytosol)
   Genes: 665937.3.peg.1609 or 665937.3.peg.1786 or 665937.3.peg.2617

9. Hydrolysis of Glycyl-L-methionine
   Glycyl-L-methionine + Water ⇌ Glycine + L-methionine  (cytosol)
   Genes: 665937.3.peg.1609 or 665937.3.peg.1786 or 665937.3.peg.2617

10. Hydrolysis of Glycyl-L-asparagine
   Glycyl-L-asparagine + Water ⇌ L-asparagine + Glycine  (cytosol)
   Genes: 665937.3.peg.1609 or 665937.3.peg.1786 or 665937.3.peg.2617

11. Hydrolysis of Glycyl-L-aspartate
   Glycyl-L-aspartate + Water ⇌ L-aspartate(1-) + Glycine  (cytosol)
   Genes: 665937.3.peg.1609 or 665937.3.peg.1786 or 665937.3.peg.2617

12. Hydrolysis of Glycyl-L-glutamine
   Glycyl-L-glutamine + Water ⇌ L-glutamine + Glycine  (cytosol)
   Genes: 665937.3.peg.1609 or 665937.3.peg.1786 or 665937.3.peg.2617

13. Hydrolysis of Glycyl-L-glutamate
   Glycyl-L-glutamate + Water ⇌ L-glutamate(1-) + Glycine  (cytosol)
   Genes: 665937.3.peg.1609 or 665937.3.peg.1786 or 665937.3.peg.2617

14. Hydrolysis of Glycylleucine, EC 3.4.11.2
   Glycylleucine + Water ⇌ Glycine + L-leucine  (cytosol)
   Genes: 665937.3.peg.1609 or 665937.3.peg.1786 or 665937.3.peg.2617

15. Hydrolysis of Glycylphenylalanine, EC 3.4.11.2, 3.4.13
   Glycylphenylalanine + Water ⇌ Glycine + L-phenylalanine  (cytosol)
   Genes: 665937.3.peg.1609 or 665937.3.peg.1786 or 665937.3.peg.2617

16. Hydrolysis of Prolylglycine, EC 3.4.13.18
   Glycylproline + Water ⇌ Glycine + L-proline  (cytosol)
   Genes: 665937.3.peg.1609 or 665937.3.peg.1786 or 665937.3.peg.2617

17. Hydrolysis of Glycyl-L-tyrosine
   Glycyl-L-tyrosine + Water ⇌ Glycine + L-tyrosine  (cytosol)
   Genes: 665937.3.peg.1609 or 665937.3.peg.1786 or 665937.3.peg.2617

18. Gly-Cys aminopeptidase
   Gly-Cys + Water → L-cysteine + Glycine  (cytosol)
   Genes: 665937.3.peg.1609 or 665937.3.peg.1786 or 665937.3.peg.2617

Genes: 665937.3.peg.1609, 665937.3.peg.1786, 665937.3.peg.2617

Subsystem: Peptide metabolism